D-Alanine metabolism in Erythrobacter litoralis (strain HTCC2594)
Subsystem of Path2Models BMID000000141176, a genome-scale metabolic model of Erythrobacter litoralis (strain HTCC2594). It holds 2 reactions and 5 genes.
The model assigns no subsystems; reactions are grouped by the KEGG pathway of their KEGG reaction, so a group may be only a fragment of its pathway. Arrows are two-way because the pipeline did not curate directions.

1. D-alanine:D-alanine ligase (ADP-forming) (MNXR614_i), EC 6.3.2.4
   H(+) + D-alanyl-D-alanine + ADP + phosphate ⇌ 2 D-alanine zwitterion + ATP  (intracellular)
   Genes: ELI_01810 or ELI_06785 or MetaCyc_GHLE_372_MONOMER

2. alanine racemase (MNXR626_i), EC 5.1.1.1
   D-alanine zwitterion ⇌ L-alanine zwitterion  (intracellular)
   Genes: ELI_06095 or MetaCyc_GHLE_1247_MONOMER